Pathway: Cysteine and methionine metabolism - Dyella sp. M7H15-1
KEGG pathway dye00270
Organism: Dyella sp. M7H15-1 (Prokaryotes > Bacteria > other Gammaproteobacteria > Dyella)
The steps and any description are KEGG's general ones. This genome's genes are matched to them by orthology.
Class: Metabolism > Amino acid metabolism

Cysteine and methionine are sulfur-containing amino acids. Cysteine is synthesized from serine through different pathways in different organism groups. In bacteria and plants, cysteine is converted from serine (via acetylserine) by transfer of hydrogen sulfide. In animals, methionine-derived homocysteine is used as sulfur source and its condensation product with serine (cystathionine) is converted to cysteine. Cysteine is metabolized to pyruvate in multiple routes. Methionine is an essential amino acid, which animals cannot synthesize. In bacteria and plants, methionine is synthesized from aspartate. S-Adenosylmethionine (SAM), synthesized from methionine and ATP, is a methyl group donor in many important transfer reactions including DNA methylation for regulation of gene expression. SAM may also be used to regenerate methionine in the methionine salvage pathway.

## Methionine salvage pathway (module M00034, complete in this genome)
1. L-Methionine => S-Adenosyl-L-methionine. Orthophosphate + Diphosphate + S-Adenosyl-L-methionine <=> ATP + L-Methionine + H2O (R00177, EC 2.5.1.6). Catalysed by S-adenosylmethionine synthetase: EO087_13765.
2. S-Adenosyl-L-methionine => S-Adenosylmethioninamine. S-Adenosyl-L-methionine + H+ <=> S-Adenosylmethioninamine + CO2 (R00178, EC 4.1.1.50). Catalysed by S-adenosylmethionine decarboxylase: speD (EO087_05690).
3. S-Adenosylmethioninamine => 5'-Methylthioadenosine. S-Adenosylmethioninamine + Putrescine <=> 5'-Methylthioadenosine + Spermidine (R01920, EC 2.5.1.16). Catalysed by spermidine synthase: EO087_12165.
4. 5'-Methylthioadenosine => 5-Methylthio-D-ribose. Reaction R01401. No gene is listed for this step.
5. 5-Methylthio-D-ribose => S-Methyl-5-thio-D-ribose 1-phosphate. Reaction R04143. No gene is listed for this step.
* Alternative to steps 4-5: 5'-Methylthioadenosine => S-Methyl-5-thio-D-ribose 1-phosphate. 5'-Methylthioadenosine + Orthophosphate <=> Adenine + S-Methyl-5-thio-D-ribose 1-phosphate (R01402, EC 2.4.2.28). Catalysed by purine-nucleoside/S-methyl-5'-thioadenosine phosphorylase / adenosine deaminase: pgeF (EO087_08070).
6. S-Methyl-5-thio-D-ribose 1-phosphate <=> S-Methyl-5-thio-D-ribulose 1-phosphate (R04420, EC 5.3.1.23). Catalysed by methylthioribose-1-phosphate isomerase: mtnA (EO087_07530).
7. S-Methyl-5-thio-D-ribulose 1-phosphate => 2,3-Diketo-5-methylthiopentyl-1-phosphate. S-Methyl-5-thio-D-ribulose 1-phosphate <=> 2,3-Diketo-5-methylthiopentyl-1-phosphate + H2O (R07392, EC 4.2.1.109). Catalysed by methylthioribulose-1-phosphate dehydratase: EO087_05115.
8. 2,3-Diketo-5-methylthiopentyl-1-phosphate => 2-Hydroxy-3-keto-5-methylthiopentenyl-1-phosphate. Reaction R07393. No gene is listed for this step.
9. 2-Hydroxy-3-keto-5-methylthiopentenyl-1-phosphate => 1,2-Dihydroxy-5-(methylthio)pent-1-en-3-one. Reaction R07394. No gene is listed for this step.
* Alternative to steps 8-9: 2,3-Diketo-5-methylthiopentyl-1-phosphate => 1,2-Dihydroxy-5-(methylthio)pent-1-en-3-one. 2,3-Diketo-5-methylthiopentyl-1-phosphate + H2O <=> 1,2-Dihydroxy-5-(methylthio)pent-1-en-3-one + Orthophosphate (R07395, EC 3.1.3.77). Catalysed by enolase-phosphatase E1: mtnC (EO087_05125).
10. 1,2-Dihydroxy-5-(methylthio)pent-1-en-3-one => 4-Methylthio-2-oxobutanoic acid. 1,2-Dihydroxy-5-(methylthio)pent-1-en-3-one + Oxygen <=> 4-Methylthio-2-oxobutanoic acid + Formate (R07364, EC 1.13.11.54). Catalysed by 1,2-dihydroxy-3-keto-5-methylthiopentene dioxygenase: EO087_05120.
11. 4-Methylthio-2-oxobutanoic acid => L-Methionine. 4-Methylthio-2-oxobutanoic acid + L-Glutamate <=> L-Methionine + 2-Oxoglutarate (R07396, EC 2.6.1.57). Catalysed by aromatic-amino-acid transaminase: EO087_11165.

## Methionine degradation (module M00035, complete in this genome)
1. L-Methionine => S-Adenosyl-L-methionine. Reaction R00177 (EO087_13765), as in step 1 of module M00034.
2. S-Adenosyl-L-methionine => S-Adenosyl-L-homocysteine. S-Adenosyl-L-methionine + DNA cytosine <=> S-Adenosyl-L-homocysteine + 5-Methylcytosine in DNA (R04858, EC 2.1.1.37). Catalysed by DNA (cytosine-5)-methyltransferase 1: EO087_01690.
3. S-Adenosyl-L-homocysteine => L-Homocysteine. S-Adenosyl-L-homocysteine + H2O <=> Adenosine + L-Homocysteine (R00192, EC 3.13.2.1). Catalysed by adenosylhomocysteinase: EO087_14200.
4. L-Serine + L-Homocysteine => L-Cystathionine. L-Serine + L-Homocysteine <=> L-Cystathionine + H2O (R01290, EC 4.2.1.22). Catalysed by cystathionine beta-synthase: EO087_08555.

## Methionine biosynthesis, aspartate => homoserine => methionine (module M00017, partly present)
1. L-Aspartate => 4-Phospho-L-aspartate. ATP + L-Aspartate <=> ADP + 4-Phospho-L-aspartate (R00480, EC 2.7.2.4). Catalysed by bifunctional diaminopimelate decarboxylase / aspartate kinase: EO087_15585.
2. 4-Phospho-L-aspartate => L-Aspartate 4-semialdehyde. L-Aspartate 4-semialdehyde + Orthophosphate + NADP+ <=> 4-Phospho-L-aspartate + NADPH + H+ (R02291, EC 1.2.1.11). Catalysed by aspartate-semialdehyde dehydrogenase: EO087_05265.
3. L-Aspartate 4-semialdehyde <=> L-Homoserine. L-Homoserine + NAD+ <=> L-Aspartate 4-semialdehyde + NADH + H+ (R01773, EC 1.1.1.3). Catalysed by homoserine dehydrogenase: EO087_14180. Alternatively: L-Homoserine + NADP+ <=> L-Aspartate 4-semialdehyde + NADPH + H+ (R01775, EC 1.1.1.3). Catalysed by homoserine dehydrogenase: EO087_14180.
4. L-Homoserine <=> O-Succinyl-L-homoserine. Succinyl-CoA + L-Homoserine <=> CoA + O-Succinyl-L-homoserine (R01777, EC 2.3.1.46). Catalysed by homoserine O-acetyltransferase/O-succinyltransferase: EO087_08020, EO087_14170.
5. O-Succinyl-L-homoserine => L-Cystathionine. O-Succinyl-L-homoserine + L-Cysteine <=> L-Cystathionine + Succinate (R03260, EC 2.5.1.48). Catalysed by cystathionine gamma-synthase: metB (EO087_14175).
6. From the product of step 3: L-Homoserine => O-Phospho-L-homoserine. ATP + L-Homoserine <=> ADP + O-Phospho-L-homoserine (R01771, EC 2.7.1.39). Catalysed by homoserine kinase: EO087_10780.
7. O-Phospho-L-homoserine => L-Cystathionine. Reaction R13363. No gene is listed for this step.
8. L-Cystathionine => L-Homocysteine. Reaction R01286. No gene is listed for this step.
9. L-Homocysteine => L-Methionine. 5-Methyltetrahydrofolate + L-Homocysteine <=> Tetrahydrofolate + L-Methionine (R00946, EC 2.1.1.13). Catalysed by 5-methyltetrahydrofolate--homocysteine methyltransferase: metH (EO087_01595), EO087_01600.

## Further reactions
* L-Cystathionine <=> L-Cysteine. L-Cystathionine + H2O <=> L-Cysteine + Ammonia + 2-Oxobutanoate (R01001, EC 4.4.1.1). Catalysed by cystathionine gamma-lyase: EO087_14105.
* O-Acetyl-L-serine + Hydrogen sulfide => L-Cysteine. O-Acetyl-L-serine + Hydrogen sulfide <=> L-Cysteine + Acetate (R00897, EC 2.5.1.47). Catalysed by cysteine synthase: cysK (EO087_07360).
* 5'-Methylthioadenosine => 5'-S-Methyl-5'-thioinosine. 5'-Methylthioadenosine + H2O <=> 5'-S-Methyl-5'-thioinosine + Ammonia (R09660, EC 3.5.4.31). Catalysed by 5-methylthioadenosine/S-adenosylhomocysteine deaminase: EO087_08280.
* 5'-S-Methyl-5'-thioinosine => S-Methyl-5-thio-D-ribose 1-phosphate. 5'-S-Methyl-5'-thioinosine + Orthophosphate <=> Hypoxanthine + S-Methyl-5-thio-D-ribose 1-phosphate (R09668, EC 2.4.2.44). Catalysed by 5'-methylthioinosine phosphorylase: EO087_14650.
* 1,2-Dihydroxy-5-(methylthio)pent-1-en-3-one => 3-(Methylthio)propanoate. 1,2-Dihydroxy-5-(methylthio)pent-1-en-3-one + Oxygen <=> 3-(Methylthio)propanoate + Formate + CO (R07363, EC 1.13.11.53). Catalysed by 1,2-dihydroxy-3-keto-5-methylthiopentene dioxygenase: EO087_05120.
* S-Inosyl-L-homocysteine => S-Adenosyl-L-homocysteine. S-Adenosyl-L-homocysteine + H2O <=> S-Inosyl-L-homocysteine + Ammonia (R00193, EC 3.5.4.28). Catalysed by 5-methylthioadenosine/S-adenosylhomocysteine deaminase: EO087_08280.
* L-Homoserine => O-Acetyl-L-homoserine. Acetyl-CoA + L-Homoserine <=> CoA + O-Acetyl-L-homoserine (R01776, EC 2.3.1.31). Catalysed by homoserine O-acetyltransferase/O-succinyltransferase: EO087_08020, EO087_14170.
* O-Acetyl-L-homoserine => L-Homocysteine. O-Acetyl-L-homoserine + Thiosulfate + Thioredoxin + H+ <=> L-Homocysteine + Sulfite + Thioredoxin disulfide + Acetate (R02026). Catalysed by cystathionine gamma-synthase: metB.
* O-Acetyl-L-homoserine => L-Cystathionine. O-Acetyl-L-homoserine + L-Cysteine <=> L-Cystathionine + Acetate (R03217, EC 2.5.1.48). Catalysed by cystathionine gamma-synthase: metB.
* O-Succinyl-L-homoserine => 2-Oxobutanoate. O-Succinyl-L-homoserine + H2O <=> 2-Oxobutanoate + Succinate + Ammonia (R00999, EC 2.5.1.48). Catalysed by cystathionine gamma-synthase: metB.
* 2-Oxobutanoate <=> (S)-2-Aminobutanoate. (S)-2-Aminobutanoate + 2-Oxoglutarate <=> 2-Oxobutanoate + L-Glutamate (R10991, EC 2.6.1.42). Catalysed by branched-chain amino acid aminotransferase: EO087_14195.
* (S)-2-Aminobutanoate => gamma-L-Glutamyl-L-2-aminobutyrate. ATP + L-Glutamate + (S)-2-Aminobutanoate <=> ADP + Orthophosphate + gamma-L-Glutamyl-L-2-aminobutyrate (R10993, EC 6.3.2.2). Catalysed by glutamate---cysteine ligase: EO087_10630.
* O-Succinyl-L-homoserine => L-Homocysteine. O-Succinyl-L-homoserine + Hydrogen sulfide <=> L-Homocysteine + Succinate (R01288, EC 2.5.1.48). Catalysed by cystathionine gamma-synthase: metB.
* L-Cysteine <=> Pyruvate. L-Cysteine + H2O <=> Hydrogen sulfide + Pyruvate + Ammonia (R00782, EC 4.4.1.1). Catalysed by cystathionine gamma-lyase: EO087_14105.
* 3-Sulfino-L-alanine => 3-Sulfinylpyruvate. 3-Sulfino-L-alanine + 2-Oxoglutarate <=> 3-Sulfinylpyruvate + L-Glutamate (R02619, EC 2.6.1.1). Catalysed by aspartate aminotransferase: EO087_04980.
* Mercaptopyruvate => Pyruvate. Mercaptopyruvate + Thioredoxin <=> Hydrogen sulfide + Pyruvate + Thioredoxin disulfide (R03105, EC 2.8.1.2). Catalysed by thiosulfate/3-mercaptopyruvate sulfurtransferase: EO087_02405.
* L-Cysteine <=> Mercaptopyruvate. L-Cysteine + 2-Oxoglutarate <=> Mercaptopyruvate + Glutamate (R00896, EC 2.6.1.1). Catalysed by aspartate aminotransferase: EO087_04980.
* L-Cysteate <=> 3-Sulfopyruvate. L-Cysteate + 2-Oxoglutarate <=> 3-Sulfopyruvate + L-Glutamate (R02433, EC 2.6.1.1). Catalysed by aspartate aminotransferase: EO087_04980.
* L-Cystine => Thiocysteine. L-Cystine + H2O <=> Pyruvate + Ammonia + Thiocysteine (R02408, EC 4.4.1.1). Catalysed by cystathionine gamma-lyase: EO087_14105.
* L-Serine => Dehydroalanine. L-Serine <=> Dehydroalanine + H2O (R00590, EC 4.3.1.17). Catalysed by L-serine dehydratase: EO087_09955.
* O-Phospho-L-serine <=> 3-Phosphonooxypyruvate. O-Phospho-L-serine + 2-Oxoglutarate <=> 3-Phosphonooxypyruvate + L-Glutamate (R04173, EC 2.6.1.52). Catalysed by phosphoserine aminotransferase: serC (EO087_05960).
* 3-Phosphonooxypyruvate <=> 3-Phospho-D-glycerate. 3-Phospho-D-glycerate + NAD+ <=> 3-Phosphonooxypyruvate + NADH + H+ (R01513, EC 1.1.1.95). Catalysed by D-3-phosphoglycerate dehydrogenase / 2-oxoglutarate reductase: EO087_08105.
* O-Phospho-L-serine => L-Cysteine. O-Phospho-L-serine + Hydrogen sulfide <=> L-Cysteine + Orthophosphate (R07274, EC 2.5.1.47). Catalysed by cysteine synthase: cysK.
* L-Methionine S-oxide => L-Methionine. L-Methionine + Thioredoxin disulfide + H2O <=> L-Methionine S-oxide + Thioredoxin (R02025, EC 1.8.4.14). Catalysed by L-methionine (R)-S-oxide reductase: EO087_12680.
* (2R)-3-Sulfolactate <=> 3-Sulfopyruvate. (2R)-3-Sulfolactate + NAD+ <=> 3-Sulfopyruvate + NADH + H+ (R07136, EC 1.1.1.37). Catalysed by malate dehydrogenase: EO087_04975.

## Modules complete in this genome
* Methionine degradation (M00035)
* Methionine salvage pathway (M00034)
* Cysteine biosynthesis, homocysteine + serine => cysteine (M00338)
